ecModel (SysBioChalmers/EnzymeConstrained_humanModels): Porphyrin metabolism
Organism: Homo sapiens
29 reactions and 19 genes.

1. (arm) (arm_HMR_4657)
   2-amino-3-oxoadipate + H+ → pmet_HMR_4657  (mitochondria)
   Genes: ALAS1 or ALAS2 or CPNE7

2. (No1) (HMR_4657No1)
   0.00030193 prot_P13196 [extracellular] + pmet_HMR_4657 [mitochondria] → 5-aminolevulinate [mitochondria] + CO2 [mitochondria]
   Genes: ALAS1

3. (No2) (HMR_4657No2)
   0.00030193 prot_P22557 [extracellular] + pmet_HMR_4657 [mitochondria] → 5-aminolevulinate [mitochondria] + CO2 [mitochondria]
   Genes: ALAS2

4. (No3) (HMR_4657No3)
   0.00030193 prot_Q9UBL6 [extracellular] + pmet_HMR_4657 [mitochondria] → 5-aminolevulinate [mitochondria] + CO2 [mitochondria]
   Genes: CPNE7

5. (No1) (HMR_4744No1)
   2 5-aminolevulinate [cytosol] + 7.8324e-05 prot_P13716 [extracellular] → H+ [cytosol] + 2 H2O [cytosol] + porphobilinogen [cytosol]
   Genes: ALAD

6. (No1) (HMR_4746No1)
   H2O [cytosol] + 4 porphobilinogen [cytosol] + 0.0044444 prot_P08397 [extracellular] → 4 H+ [cytosol] + hydroxymethylbilane [cytosol] + 4 NH3 [cytosol]
   Genes: HMBS

7. (reversible) (HMR_4771_REV)
   hydroxymethylbilane → H2O + uroporphyrinogen I  (cytosol)

8. HMR 4771 (HMR_4771)
   H2O + uroporphyrinogen I → hydroxymethylbilane  (cytosol)

9. (No1) (HMR_4748No1)
   hydroxymethylbilane [cytosol] + 3.1211e-07 prot_P10746 [extracellular] → H2O [cytosol] + uroporphyrinogen III [cytosol]
   Genes: UROS

10. (No1) (HMR_4750No1)
   4 H+ [cytosol] + uroporphyrinogen III [cytosol] + 0.00087627 prot_P06132 [extracellular] → 4 CO2 [cytosol] + coproporphyrinogen III [cytosol]
   Genes: UROD

11. (No1) (HMR_4752No1)
   coproporphyrinogen III [cytosol] + 2 H+ [cytosol] + O2 [cytosol] + 0.01634 prot_P36551 [extracellular] → 2 CO2 [cytosol] + 2 H2O [cytosol] + protoporphyrinogen IX [cytosol]
   Genes: CPOX

12. (No1) (HMR_4757No1)
   3 O2 [cytosol] + protoporphyrinogen IX [cytosol] + 0.0055556 prot_P50336 [extracellular] → 3 H2O2 [cytosol] + protoporphyrin [cytosol]
   Genes: PPOX

13. (No1) (HMR_4772No1)
   4 H+ [cytosol] + uroporphyrinogen I [cytosol] + 0.00087627 prot_P06132 [extracellular] → 4 CO2 [cytosol] + coproporphyrinogen I [cytosol]
   Genes: UROD

14. (No1) (HMR_4755No1)
   3 O2 [mitochondria] + protoporphyrinogen IX [mitochondria] + 0.0055556 prot_P50336 [extracellular] → 3 H2O2 [mitochondria] + protoporphyrin [mitochondria]
   Genes: PPOX

15. (No1) (HMR_4758No1)
   Fe2+ [mitochondria] + protoporphyrin [mitochondria] + 0.0027778 prot_P22830 [extracellular] → 2 H+ [cytosol] + heme [mitochondria]
   Genes: FECH

16. (No1) (HMR_4762No1)
   apocytochrome-C [mitochondria] + heme [mitochondria] + 1.5263e-07 prot_P53701 [extracellular] → cytochrome-C [mitochondria]
   Genes: HCCS

17. (arm) (arm_HMR_4764)
   biliverdin + H+ + NADH → pmet_HMR_4764  (cytosol)
   Genes: BLVRB or BLVRA

18. (No1) (HMR_4764No1)
   pmet_HMR_4764 [cytosol] + 2.9301e-06 prot_P30043 [extracellular] → bilirubin [cytosol] + NAD+ [cytosol]
   Genes: BLVRB

19. (No2) (HMR_4764No2)
   pmet_HMR_4764 [cytosol] + 2.9301e-06 prot_P53004 [extracellular] → bilirubin [cytosol] + NAD+ [cytosol]
   Genes: BLVRA

20. (arm) (arm_HMR_8634)
   biliverdin + H+ + NADPH → pmet_HMR_8634  (cytosol)
   Genes: BLVRB or BLVRA

21. (No1) (HMR_8634No1)
   2.9301e-06 prot_P30043 [extracellular] + pmet_HMR_8634 [cytosol] → bilirubin [cytosol] + NADP+ [cytosol]
   Genes: BLVRB

22. (No2) (HMR_8634No2)
   2.9301e-06 prot_P53004 [extracellular] + pmet_HMR_8634 [cytosol] → bilirubin [cytosol] + NADP+ [cytosol]
   Genes: BLVRA

23. (arm) (arm_HMR_3991)
   4 Fe2+ + 4 H+ + O2 → pmet_HMR_3991  (extracellular)
   Genes: CP or HPS3 or FXN or FTH1 or FTMT

24. (No1) (HMR_3991No1)
   pmet_HMR_3991 + 0.0022002 prot_P00450 → 4 Fe3+ + 2 H2O  (extracellular)
   Genes: CP

25. (No1) (HMR_6395No1)
   ascorbate + 2 Fe3+ + 3.9911e-07 prot_Q53TN4 → dehydroascorbic acid + 2 Fe2+ + H+  (extracellular)
   Genes: CYBRD1

26. (No2) (HMR_3991No2)
   pmet_HMR_3991 + 0.0022002 prot_Q969F9 → 4 Fe3+ + 2 H2O  (extracellular)
   Genes: HPS3

27. (No3) (HMR_3991No3)
   pmet_HMR_3991 + 0.0022002 prot_Q16595 → 4 Fe3+ + 2 H2O  (extracellular)
   Genes: FXN

28. (No4) (HMR_3991No4)
   pmet_HMR_3991 + 0.0022002 prot_P02794 → 4 Fe3+ + 2 H2O  (extracellular)
   Genes: FTH1

29. (No5) (HMR_3991No5)
   pmet_HMR_3991 + 0.0022002 prot_Q8N4E7 → 4 Fe3+ + 2 H2O  (extracellular)
   Genes: FTMT